One subsystem of 2702.466 (emmamglass/bacterialvaginosis_interactions), a genome-scale metabolic model of Gardnerella vaginalis: 4 reactions and 2 genes.
The model file names no subsystems; reactions are grouped by the subsystem or pathway that their identifiers have in BiGG, VMH, KEGG or MetaCyc, so a group may be only a fragment of its pathway.
Gene identifiers with a prefix, such as lagg:B0E33_10030, appear to be sequence matches in KEGG and can belong to other species.

reaction | equation | compartment | EC | gene rule | PMID
Acylamide aminohydrolase | Benzamide + H2O → Benzoate + NH3 | cytosol | 3.5.1.4 | lagg:B0E33_10030 | -
nitrosobenzene:NADP+ oxidoreductase | Nitrobenzol + NADPH + H+ ⇌ Nitrosobenzene + H2O + NADP | cytosol | 1.7.1.- | ag:AAK26512 | -
hydroxylaminobenzene:NADP+ oxidoreductase | NADPH + H+ + Nitrosobenzene ⇌ N-Hydroxyarylamine + NADP | cytosol | 1.7.1.- | ag:AAK26512 | -
4-Hydroxybenzoate Carboxy-Lyase (Phenol-Forming) | 4-Hydroxybenzoate + H+ → Phenol + CO2 | cytosol | 4.1.1.61 | - | -

Subsystem: Aminobenzoate degradation